One subsystem of iML1515_TFA (SchubertP/DeleteriousGenes), a genome-scale metabolic model of Escherichia coli str. K-12 substr. MG1655: 28 reactions and 26 genes.
The model file names no subsystems; reactions are grouped by the subsystem or pathway that their identifiers have in BiGG, VMH, KEGG or MetaCyc, so a group may be only a fragment of its pathway.

1. Phospho-L-threonine phosphatase (periplasmic), EC 3.1.3
   H2O [periplasm] + L-Threonine O-3-phosphate [periplasm] -> Phosphate [periplasm] + L-Threonine [periplasm] + flux forward coupling for R_PTHRpp [cytosol]
   Genes: aphA [b4055] or phoA [b0383]

2. Lysine 2,3-aminomutase, EC 5.4.3.2
   L-Lysine -> (3S)-3,6-Diaminohexanoate + flux forward coupling for R_LYSAM  (cytosol)
   Genes: epmB [b4146]

3. Lysine 2,3-aminomutase (rev), EC 5.4.3.2
   (3S)-3,6-Diaminohexanoate -> L-Lysine + flux reverse coupling for R_LYSAM  (cytosol)
   Genes: epmB [b4146]

4. Lysine decarboxylase, EC 4.1.1.18
   H+ + L-Lysine -> 1,5-Diaminopentane + CO2 + flux forward coupling for R_LYSDC  (cytosol)
   Genes: ldcC [b0186] or cadA [b4131]

5. Succinyl-diaminopimelate desuccinylase, EC 3.5.1.18
   H2O + N-Succinyl-LL-2,6-diaminoheptanedioate -> LL-2,6-Diaminoheptanedioate + Succinate + flux forward coupling for R_SDPDS  (cytosol)
   Genes: dapE [b2472]

6. Diaminopimelate epimerase, EC 5.1.1.7
   LL-2,6-Diaminoheptanedioate -> Meso-2,6-Diaminoheptanedioate + flux forward coupling for R_DAPE  (cytosol)
   Genes: dapF [b3809]

7. Diaminopimelate decarboxylase, EC 4.1.1.20
   Meso-2,6-Diaminoheptanedioate + H+ -> CO2 + L-Lysine + flux forward coupling for R_DAPDC  (cytosol)
   Genes: lysA [b2838]

8. Diaminopimelate epimerase (rev), EC 5.1.1.7
   Meso-2,6-Diaminoheptanedioate -> LL-2,6-Diaminoheptanedioate + flux reverse coupling for R_DAPE  (cytosol)
   Genes: dapF [b3809]

9. L-2-amino-3-oxobutanoate decarboxylation (spontaneous), EC 1.1.1.381
   L-2-Amino-3-oxobutanoate + H+ -> Aminoacetone + CO2 + flux forward coupling for R_AOBUTDs  (cytosol)
   Genes: none (spontaneous)

10. Aminopropanol dehydrogenase reversible, EC 1.1.1.75, 2.3.1.37
   Aminoacetone + H+ + NADH -> 1-Aminopropan-2-ol + NAD+ + flux forward coupling for R_APPLDHr  (cytosol)
   Genes: gldA [b3945]

11. Aminopropanol dehydrogenase reversible (rev), EC 1.1.1.75, 2.3.1.37
   1-Aminopropan-2-ol + NAD+ -> Aminoacetone + H+ + NADH + flux reverse coupling for R_APPLDHr  (cytosol)
   Genes: gldA [b3945]

12. Dihydrodipicolinate reductase (NADPH), EC 1.3.1.26
   2,3-Dihydrodipicolinate + H+ + NADPH -> NADP+ + 2,3,4,5-Tetrahydrodipicolinate + flux forward coupling for R_DHDPRy  (cytosol)
   Genes: dapB [b0031]

13. Tetrahydrodipicolinate succinylase, EC 2.3.1.117
   H2O + Succinyl-CoA + 2,3,4,5-Tetrahydrodipicolinate -> CoA + N-Succinyl-2-L-amino-6-oxoheptanedioate + flux forward coupling for R_THDPS  (cytosol)
   Genes: dapD [b0166]

14. Succinyldiaminopimelate transaminase (rev), EC 2.6.1.17
   L-Glutamate + N-Succinyl-2-L-amino-6-oxoheptanedioate -> 2-Oxoglutarate + N-Succinyl-LL-2,6-diaminoheptanedioate + flux reverse coupling for R_SDPTA  (cytosol)
   Genes: argD [b3359] or puuE [b1302] or astC [b1748] or gabT [b2662] or serC [b0907]

15. Succinyldiaminopimelate transaminase, EC 2.6.1.17
   2-Oxoglutarate + N-Succinyl-LL-2,6-diaminoheptanedioate -> L-Glutamate + N-Succinyl-2-L-amino-6-oxoheptanedioate + flux forward coupling for R_SDPTA  (cytosol)
   Genes: argD [b3359] or puuE [b1302] or astC [b1748] or gabT [b2662] or serC [b0907]

16. Homoserine kinase, EC 2.7.1.39
   ATP + L-Homoserine -> ADP + H+ + O-Phospho-L-homoserine + flux forward coupling for R_HSK  (cytosol)
   Genes: thrB [b0003]

17. Threonine synthase, EC 4.2.3.1
   H2O + O-Phospho-L-homoserine -> Phosphate + L-Threonine + flux forward coupling for R_THRS  (cytosol)
   Genes: thrC [b0004]

18. Threonine aldolase, EC 4.1.2.48, 4.1.2.5
   L-Threonine -> Acetaldehyde + Glycine + flux forward coupling for R_THRA  (cytosol)
   Genes: glyA [b2551] or ltaE [b0870]

19. Dihydrodipicolinate synthase
   L-Aspartate 4-semialdehyde + Pyruvate -> 2,3-Dihydrodipicolinate + 2 H2O + H+ + flux forward coupling for R_DHDPS  (cytosol)
   Genes: dapA [b2478]

20. Aspartate kinase, EC 2.7.2.4
   L-Aspartate + ATP -> 4-Phospho-L-aspartate + ADP + flux forward coupling for R_ASPK  (cytosol)
   Genes: thrA [b0002] or metL [b3940] or lysC [b4024]

21. Aspartate kinase (rev), EC 2.7.2.4
   4-Phospho-L-aspartate + ADP -> L-Aspartate + ATP + flux reverse coupling for R_ASPK  (cytosol)
   Genes: thrA [b0002] or metL [b3940] or lysC [b4024]

22. Aspartate-semialdehyde dehydrogenase (rev), EC 1.2.1.11
   4-Phospho-L-aspartate + H+ + NADPH -> L-Aspartate 4-semialdehyde + NADP+ + Phosphate + flux reverse coupling for R_ASAD  (cytosol)
   Genes: asd [b3433]

23. Aspartate-semialdehyde dehydrogenase, EC 1.2.1.11
   L-Aspartate 4-semialdehyde + NADP+ + Phosphate -> 4-Phospho-L-aspartate + H+ + NADPH + flux forward coupling for R_ASAD  (cytosol)
   Genes: asd [b3433]

24. Homoserine dehydrogenase (NADPH) (rev), EC 1.1.1.3
   L-Aspartate 4-semialdehyde + H+ + NADPH -> L-Homoserine + NADP+ + flux reverse coupling for R_HSDy  (cytosol)
   Genes: metL [b3940] or thrA [b0002]

25. Homoserine dehydrogenase (NADPH), EC 1.1.1.3
   L-Homoserine + NADP+ -> L-Aspartate 4-semialdehyde + H+ + NADPH + flux forward coupling for R_HSDy  (cytosol)
   Genes: metL [b3940] or thrA [b0002]

26. L-allo-Threonine Aldolase
   L-Allo-threonine -> Acetaldehyde + Glycine + flux forward coupling for R_THRA2  (cytosol)
   Genes: glyA [b2551] or ltaE [b0870]

27. L-allo-threonine dehydrogenase, EC 1.1.1.381
   L-Allo-threonine + NADP+ -> L-2-Amino-3-oxobutanoate + H+ + NADPH + flux forward coupling for R_ATHRDHr  (cytosol)
   Genes: ydfG [b1539]

28. L-allo-threonine dehydrogenase (rev), EC 1.1.1.381
   L-2-Amino-3-oxobutanoate + H+ + NADPH -> L-Allo-threonine + NADP+ + flux reverse coupling for R_ATHRDHr  (cytosol)
   Genes: ydfG [b1539]

Subsystem: Threonine and Lysine Metabolism